One subsystem of 916.0 (lanl/friendlyNets), a genome-scale metabolic model of Nitrosomonas eutropha: 3 reactions and 5 genes.
The model file names no subsystems; reactions are grouped by the subsystem or pathway that their identifiers have in BiGG, VMH, KEGG or MetaCyc, so a group may be only a fragment of its pathway.

- H2O + Cys-Gly ⇌ Glycine + L-Cysteine in the cytosol. L-cysteinylglycine dipeptidase (EC 3.4.11.1, 3.4.11.2, 3.4.11.23), encoded by SFU79326.1 or SFU63678.1 or SFU54791.1.
- ATP + Glycine + gamma-Glutamylcysteine → ADP + Phosphate + GSH + H+ in the cytosol. gamma-L-Glutamyl-L-cysteine:glycine ligase (ADP-forming) (EC 6.3.2.3), encoded by SFU50719.1.
- H2O2 + 2 GSH → Oxidized glutathione + 2 H2O in the cytosol. Glutathione:hydrogen-peroxide oxidoreductase (EC 1.11.1.9), encoded by SFU44691.1.

Genes: SFU50719.1, SFU79326.1, SFU63678.1, SFU54791.1, SFU44691.1

Subsystem: Glutathione metabolism